Valine, leucine, and isoleucine metabolism in Escherichia coli KTE38
Subsystem of AGORA2 Escherichia coli KTE38, a genome-scale metabolic model of Escherichia coli KTE38, version 2.01. It holds 33 reactions and 38 genes.

1. acyl-CoA dehydrogenase (Isobutiryl-CoA) (ACOADH2), EC 1.3.8.1
   2 isobutyryl-CoA(4-) + O2 -> 2 2-Methylprop-2-enoyl-CoA + 2 Water  (cytosol)
   Genes: WG7_RS17620
   MetaNetX MNXR428

2. (2S)-alpha-Leucine 2,3-aminomutase (ALAM)
   L-leucine <-> (3R)-beta-Leucine  (cytosol)
   Genes: WG7_RS05630

3. dihydroxy-acid dehydratase (2,3-dihydroxy-3-methylbutanoate) (DHAD1), EC 4.2.1.9
   (R)-2,3-Dihydroxy-3-methylbutanoate -> 3-methyl-2-oxobutanoate + Water  (cytosol)
   Genes: 1169355.3.4679.peg
   MetaNetX MNXR68691

4. 3-methyl-2-oxobutanoate synthase (3MOBS), EC 2.3.3.13, 4.1.3.12
   3-Carboxy-3-hydroxy-4-methylpentanoate + Coenzyme A + proton <-> 3-methyl-2-oxobutanoate + Acetyl-CoA + Water  (cytosol)
   Genes: 1169355.3.199.peg
   MetaNetX MNXR3135

5. Valine Transaminase (VALTA), EC 2.6.1.42, 2.6.1.6
   2-Oxoglutarate + L-valine <-> 3-methyl-2-oxobutanoate + L-glutamate  (cytosol)
   Genes: 1169355.3.4678_18.peg
   KEGG R01214; MetaNetX MNXR96230

6. Valine-pyruvate aminotransferase, reversible (VPAMTr), EC 2.6.1.66
   Pyruvate + L-valine <-> 3-methyl-2-oxobutanoate + L-alanine  (cytosol)
   Genes: 1169355.3.4456.peg
   MetaNetX MNXR5342

7. Isoleucine Transaminase (ILETA), EC 2.6.1.42
   2-Oxoglutarate + L-isoleucine <-> 3-methyl-2-oxopentanoate + L-glutamate  (cytosol)
   Genes: 1169355.3.4678_18.peg
   Rhea 24804; KEGG R02199; MetaNetX MNXR96228

8. 2-oxoisovalerate dehydrogenase (acylating; 3-methyl-2-oxopentanoate) (OIVD3), EC 1.2.1.25
   3-methyl-2-oxopentanoate + Coenzyme A + Nicotinamide adenine dinucleotide -> 2-methylbutanoyl-CoA(4-) + Carbon dioxide + Nicotinamide adenine dinucleotide - reduced  (cytosol)
   MetaNetX MNXR79602

9. (S)-2-methylbutanoyl-CoA:oxygen 2,3-oxidoreductase (ACOAD20), EC 1.3.8.1
   2 2-methylbutanoyl-CoA(4-) + O2 -> 2 2-methylcrotonoyl-CoA(4-) + 2 Water  (cytosol)
   Genes: WG7_RS17620
   MetaNetX MNXR79601

10. Leucine Transaminase (LEUTA), EC 2.6.1.42, 2.6.1.6, 2.6.1.67
   2-Oxoglutarate + L-leucine <-> 4-methyl-2-oxopentanoate + L-glutamate  (cytosol)
   Genes: 1169355.3.4678_18.peg
   Rhea 18324; KEGG R01090; MetaNetX MNXR96229

11. 2-oxoisovalerate dehydrogenase (acylating; 4-methyl-2-oxopentaoate) (OIVD1r), EC 1.2.1.25
   4-methyl-2-oxopentanoate + Coenzyme A + Nicotinamide adenine dinucleotide <-> Carbon dioxide + Isovaleryl-CoA + Nicotinamide adenine dinucleotide - reduced  (cytosol)
   MetaNetX MNXR3955

12. 3 hydroxyisobutyrate dehydrogenase (HIBD), EC 1.1.1.31
   3-hydroxy-2-methylpropanoate + Nicotinamide adenine dinucleotide -> 2-methyl-3-oxopropanoate + proton + Nicotinamide adenine dinucleotide - reduced  (cytosol)
   Genes: WG7_RS05255 or WG7_RS21785
   MetaNetX MNXR2960

13. (2R,3S)-3-methylmalate:NAD+ oxidoreductase (IPMD2)
   D-erythro-3-Methylmalate + Nicotinamide adenine dinucleotide -> 2-Oxobutanoate + Carbon dioxide + Nicotinamide adenine dinucleotide - reduced  (cytosol)
   Genes: 1169355.3.198.peg

14. (S)-2-Aceto-2-hydroxybutanoate pyruvate-lyase (carboxylating) (ACHBPL), EC 2.2.1.6
   2-Oxobutanoate + Hydroxy ethyl Thiamin diphosphate <-> (S)-2-Aceto-2-hydroxybutanoate + Thiamine diphosphate  (cytosol)
   Genes: 1169355.3.204_6.peg or 1169355.3.205_7.peg or 1169355.3.4581_7.peg or 1169355.3.4582_6.peg or 1169355.3.4676_6.peg or 1169355.3.4677_7.peg
   MetaNetX MNXR79679

15. (S)-2-Aceto-2-hydroxybutanoate isomerase (2AHBUTI), EC 1.1.1.86, 5.4.99.3
   (S)-2-Aceto-2-hydroxybutanoate <-> (R)-3-Hydroxy-3-methyl-2-oxopentanoate  (cytosol)
   Genes: (WG7_RS22205 or WP_000024951.1) or (WG7_RS22205 or WP_000024951.1)
   MetaNetX MNXR76597

16. (R)-2,3-Dihydroxy-3-methylpentanoate:NADP+ oxidoreductase (23DHMPO), EC 1.1.1.86
   (R)-2,3-Dihydroxy-3-methylpentanoate + Nicotinamide adenine dinucleotide phosphate <-> (R)-3-Hydroxy-3-methyl-2-oxopentanoate + proton + Nicotinamide adenine dinucleotide phosphate - reduced  (cytosol)
   Genes: (WG7_RS22205 or WP_000024951.1) or (WP_000024951.1 or WG7_RS22205)
   MetaNetX MNXR83171

17. ketol-acid reductoisomerase (2-Acetolactate) (KARA2), EC 1.1.1.86
   (S)-2-Aceto-2-hydroxybutanoate + proton + Nicotinamide adenine dinucleotide phosphate - reduced <-> (R)-2,3-Dihydroxy-3-methylpentanoate + Nicotinamide adenine dinucleotide phosphate  (cytosol)
   Genes: 1169355.3.4682.peg

18. Dihydroxy-acid dehydratase (2,3-dihydroxy-3-methylpentanoate) (DHAD2), EC 4.2.1.9
   (R)-2,3-Dihydroxy-3-methylpentanoate -> 3-methyl-2-oxopentanoate + Water  (cytosol)
   Genes: 1169355.3.4679.peg
   MetaNetX MNXR79704

19. pyruvatethiamin diphosphate acetaldehydetransferase (ACLS_a), EC 2.2.1.6
   proton + Pyruvate + Thiamine diphosphate -> Carbon dioxide + Hydroxy ethyl Thiamin diphosphate  (cytosol)
   Genes: ((WG7_RS22715 or WG7_RS22235 or WG7_RS25145) and (WG7_RS22720 or WG7_RS22230 or WG7_RS25140 or WP_001252744.1)) or (WG7_RS24955 or WP_000003820.1) or WP_000168455.1
   MetaNetX MNXR73600

20. 2-Acetolactate pyruvate-lyase (carboxylating) (ACLS_b), EC 2.2.1.6
   (S)-2-Acetolactate + Thiamine diphosphate <-> Hydroxy ethyl Thiamin diphosphate + Pyruvate  (cytosol)
   Genes: 1169355.3.204_6.peg or 1169355.3.205_7.peg or 1169355.3.4581_7.peg or 1169355.3.4582_6.peg or 1169355.3.4676_6.peg or 1169355.3.4677_7.peg
   MetaNetX MNXR70454

21. acetolactate synthase (ACLS), EC 2.2.1.6
   proton + 2 Pyruvate -> (S)-2-Acetolactate + Carbon dioxide  (cytosol)
   Genes: WP_000168455.1
   MetaNetX MNXR68259

22. (S)-2-Acetolactate isomerase (ALACI), EC 5.4.99.3, 1.1.1.86
   (S)-2-Acetolactate <-> 2-Oxo-3-hydroxyisovalerate  (cytosol)
   Genes: 1169355.3.4682.peg
   MetaNetX MNXR74397

23. ketol-acid reductoisomerase (2,3-dihydroxy-3-methylbutanoate) (KARA3), EC 1.1.1.86
   (R)-2,3-Dihydroxy-3-methylbutanoate + Nicotinamide adenine dinucleotide phosphate <-> 2-Oxo-3-hydroxyisovalerate + proton + Nicotinamide adenine dinucleotide phosphate - reduced  (cytosol)
   Genes: 1169355.3.4682.peg
   MetaNetX MNXR74267

24. ketol-acid reductoisomerase (2,3-dihydroxy-3-methylbutanoate) (KARA1), EC 1.1.1.86
   (R)-2,3-Dihydroxy-3-methylbutanoate + Nicotinamide adenine dinucleotide phosphate <-> (S)-2-Acetolactate + proton + Nicotinamide adenine dinucleotide phosphate - reduced  (cytosol)
   Genes: 1169355.3.4682.peg
   MetaNetX MNXR69294

25. Lipoamide synthase (LPAMS), EC 1.2.4.1
   S-Acetyldihydrolipoamide + Thiamine diphosphate -> Hydroxy ethyl Thiamin diphosphate + lipoamide  (cytosol)
   Genes: WG7_RS24955 or WP_000003820.1
   MetaNetX MNXR79609

26. 3-isopropylmalate dehydrogenase (EC 1.1.1.85) (IPMDr)
   3-Carboxy-2-hydroxy-4-methylpentanoate + Nicotinamide adenine dinucleotide <-> 3-Carboxy-4-methyl-2-oxopentanoate + proton + Nicotinamide adenine dinucleotide - reduced  (cytosol)
   Genes: 1169355.3.198.peg
   MetaNetX MNXR3132

27. 2-Oxo-4-methyl-3-carboxypentanoate decarboxylation (OMCDC), EC 1.1.1.85
   3-Carboxy-4-methyl-2-oxopentanoate + proton -> 4-methyl-2-oxopentanoate + Carbon dioxide  (cytosol)
   MetaNetX MNXR3962

28. 3-isopropylmalate dehydratase (IPPMIa), EC 4.2.1.33
   3-Carboxy-2-hydroxy-4-methylpentanoate <-> 2-Isopropylmaleate + Water  (cytosol)
   Genes: 1169355.3.196_16.peg or 1169355.3.197_15.peg
   MetaNetX MNXR3134

29. 2-isopropylmalate hydratase (IPPMIb), EC 4.2.1.33
   2-Isopropylmaleate + Water <-> 3-Carboxy-3-hydroxy-4-methylpentanoate  (cytosol)
   Genes: 1169355.3.196_16.peg or 1169355.3.197_15.peg
   MetaNetX MNXR3133

30. 2-Methylacetyl-CoA thiolase (MACCOAT), EC 2.3.1.16
   2-methylacetoacetyl-CoA(4-) + Coenzyme A -> Acetyl-CoA + Propanoyl-CoA  (cytosol)
   Genes: WP_000438700.1 or WP_000531914.1 or WG7_RS05250 or WG7_RS21790 or WG7_RS05860
   MetaNetX MNXR342

31. Methylmalonyl Coenzyme A Decarboxylase (MMCD), EC 4.1.1.9
   proton + (S)-methylmalonyl-CoA(5-) -> Carbon dioxide + Propanoyl-CoA  (cytosol)
   Genes: WG7_RS02255 or WP_000122080.1
   MetaNetX MNXR74464

32. (2R,3S)-2-methylmalyl-CoA hydro-lyase (2-methylfumaryl-CoA-forming) (MMCOAHL)
   L-erythro-3-Methylmalyl-CoA <-> Water + proton + Mesaconyl-CoA  (cytosol)
   Genes: WG7_RS05255 or WG7_RS21785

33. methylmalonate-semialdehyde dehydrogenase (propanol) (MMSAD2), EC 1.2.1.27
   Coenzyme A + Nicotinamide adenine dinucleotide + Propanal -> proton + Nicotinamide adenine dinucleotide - reduced + Propanoyl-CoA  (cytosol)
   Genes: WG7_RS19270
   MetaNetX MNXR3606

Genes: WG7_RS22205, WP_000024951.1, 1169355.3.199.peg, 1169355.3.204_6.peg, 1169355.3.205_7.peg, 1169355.3.4581_7.peg, 1169355.3.4582_6.peg, 1169355.3.4676_6.peg, 1169355.3.4677_7.peg, WP_000168455.1, WG7_RS22715, WG7_RS22235, WG7_RS25145, WG7_RS22720, WG7_RS22230, WG7_RS25140, WP_001252744.1, WG7_RS24955, WP_000003820.1, WG7_RS17620, 1169355.3.4682.peg, WG7_RS05630, 1169355.3.4679.peg, WG7_RS05255, WG7_RS21785, 1169355.3.4678_18.peg, 1169355.3.198.peg, 1169355.3.196_16.peg, 1169355.3.197_15.peg, WP_000438700.1, WP_000531914.1, WG7_RS05250, WG7_RS21790, WG7_RS05860, WG7_RS02255, WP_000122080.1, WG7_RS19270, 1169355.3.4456.peg